A KEGG organism pathway
Organism: Shigella dysenteriae Sd197 (Prokaryotes > Bacteria > Enterobacteria > Shigella)
Projected from a reference pathway through KEGG orthologs, so not all of it need apply to this organism.

Reaction sequence 1
Step 1: Pyruvate + Thiamin diphosphate => 2-(alpha-Hydroxyethyl)thiamine diphosphate. Pyruvate + Thiamin diphosphate <=> 2-(alpha-Hydroxyethyl)thiamine diphosphate + CO2 (R00014, EC 1.2.4.1). Catalysed by pyruvate dehydrogenase E1 component: aceE (SDY_0144).
Step 2: 2-(alpha-Hydroxyethyl)thiamine diphosphate + Enzyme N6-(lipoyl)lysine <=> [Dihydrolipoyllysine-residue acetyltransferase] S-acetyldihydrolipoyllysine + Thiamin diphosphate (R03270, EC 1.2.4.1). Catalysed by pyruvate dehydrogenase E1 component: aceE.
Step 3: [Dihydrolipoyllysine-residue acetyltransferase] S-acetyldihydrolipoyllysine => Acetyl-CoA + Enzyme N6-(dihydrolipoyl)lysine. Acetyl-CoA + Enzyme N6-(dihydrolipoyl)lysine <=> CoA + [Dihydrolipoyllysine-residue acetyltransferase] S-acetyldihydrolipoyllysine (R02569, EC 2.3.1.12). Catalysed by pyruvate dehydrogenase E2 component (dihydrolipoyllysine-residue acetyltransferase): aceF (SDY_0145).
* Alternative to steps 1-3: Pyruvate => Acetyl-CoA. Pyruvate + CoA + NAD+ <=> Acetyl-CoA + CO2 + NADH + H+ (R00209, EC 1.2.1.104). Catalysed by pyruvate dehydrogenase E1 component: aceE; dihydrolipoyl dehydrogenase: lpdA (SDY_0146); pyruvate dehydrogenase E2 component (dihydrolipoyllysine-residue acetyltransferase): aceF. Alternatively: 2 Reduced ferredoxin + Acetyl-CoA + CO2 + 2 H+ <=> 2 Oxidized ferredoxin + Pyruvate + CoA (R01196, EC 1.2.7.1). Catalysed by pyruvate-ferredoxin/flavodoxin oxidoreductase: ydbK (SDY_1461). Alternatively: Pyruvate + CoA + Oxidized flavodoxin <=> Acetyl-CoA + CO2 + Reduced flavodoxin (R10866, EC 1.2.8.1). Catalysed by pyruvate-ferredoxin/flavodoxin oxidoreductase: ydbK.
Step 4: Enzyme N6-(dihydrolipoyl)lysine <=> Enzyme N6-(lipoyl)lysine. Enzyme N6-(dihydrolipoyl)lysine + NAD+ <=> Enzyme N6-(lipoyl)lysine + NADH + H+ (R07618, EC 1.8.1.4). Catalysed by dihydrolipoyl dehydrogenase: lpdA.

Reaction sequence 2
Step 1: Octanoyl-[acp] => [Lipoyl-carrier protein E2]-N6-octanoyl-L-lysine. Octanoyl-[acp] + Lipoyl-carrier protein E2 <=> [Lipoyl-carrier protein E2]-N6-octanoyl-L-lysine + Acyl-carrier protein (R12427, EC 2.3.1.181). Catalysed by lipoyl(octanoyl) transferase: lipB (SDY_0552).
Step 2: [Lipoyl-carrier protein E2]-N6-octanoyl-L-lysine => Enzyme N6-(dihydrolipoyl)lysine. [Lipoyl-carrier protein E2]-N6-octanoyl-L-lysine + [Fe-S] cluster scaffold protein carrying a [4Fe-4S]2+ cluster + 2 S-Adenosyl-L-methionine + 2 Reduced [2Fe-2S] ferredoxin + 8 H+ <=> Enzyme N6-(dihydrolipoyl)lysine + [Fe-S] cluster scaffold protein + 2 Hydrogen sulfide + 4 Fe2+ + 2 L-Methionine + 2 5'-Deoxyadenosine + 2 Oxidized [2Fe-2S] ferredoxin (R12423, EC 2.8.1.8). Catalysed by lipoyl synthase: lipA (SDY_0550).
Step 3: From the substrate of step 1: Octanoyl-[acp] => [Glycine cleavage system H]-N6-octanoyl-L-lysine. Octanoyl-[acp] + Glycine cleavage system H <=> [Glycine cleavage system H]-N6-octanoyl-L-lysine + Acyl-carrier protein (R12428, EC 2.3.1.181). Catalysed by lipoyl(octanoyl) transferase: lipB.
Step 4: [Glycine cleavage system H]-N6-octanoyl-L-lysine => Dihydrolipoylprotein. [Glycine cleavage system H]-N6-octanoyl-L-lysine + [Fe-S] cluster scaffold protein carrying a [4Fe-4S]2+ cluster + 2 S-Adenosyl-L-methionine + 2 Reduced [2Fe-2S] ferredoxin + 8 H+ <=> Dihydrolipoylprotein + [Fe-S] cluster scaffold protein + 2 Hydrogen sulfide + 4 Fe2+ + 2 L-Methionine + 2 5'-Deoxyadenosine + 2 Oxidized [2Fe-2S] ferredoxin (R12424, EC 2.8.1.8). Catalysed by lipoyl synthase: lipA.

Reaction sequence 3
Step 1: Glycine + Lipoylprotein <=> [Protein]-S8-aminomethyldihydrolipoyllysine + CO2 (R03425, EC 1.4.4.2). Catalysed by glycine cleavage system P protein (glycine dehydrogenase): gcvP (SDY_3178).
Step 2: [Protein]-S8-aminomethyldihydrolipoyllysine + Tetrahydrofolate <=> Dihydrolipoylprotein + 5,10-Methylenetetrahydrofolate + Ammonia (R04125, EC 2.1.2.10). Catalysed by glycine cleavage system T protein (aminomethyltransferase): gcvT (SDY_3176).
Step 3: Dihydrolipoylprotein <=> Lipoylprotein. Dihydrolipoylprotein + NAD+ <=> Lipoylprotein + NADH + H+ (R03815, EC 1.8.1.4). Catalysed by dihydrolipoyl dehydrogenase: lpdA.
Step 4: From the substrate of step 2: Glycine + Tetrahydrofolate => Ammonia + 5,10-Methylenetetrahydrofolate. Glycine + Tetrahydrofolate + NAD+ <=> 5,10-Methylenetetrahydrofolate + Ammonia + CO2 + NADH + H+ (R01221, EC 1.4.1.27). Catalysed by glycine cleavage system P protein (glycine dehydrogenase): gcvP; dihydrolipoyl dehydrogenase: lpdA; glycine cleavage system T protein (aminomethyltransferase): gcvT; glycine cleavage system H protein: gcvH (SDY_3177).

Further reactions
* 2-Oxoglutarate + Thiamin diphosphate => 3-Carboxy-1-hydroxypropyl-ThPP. 2-Oxoglutarate + Thiamin diphosphate <=> 3-Carboxy-1-hydroxypropyl-ThPP + CO2 (R00621, EC 1.2.4.2). Catalysed by 2-oxoglutarate dehydrogenase E1 component: sucA (SDY_0664).
* 3-Carboxy-1-hydroxypropyl-ThPP + Enzyme N6-(lipoyl)lysine <=> [Dihydrolipoyllysine-residue succinyltransferase] S-succinyldihydrolipoyllysine + Thiamin diphosphate (R03316, EC 1.2.4.2). Catalysed by 2-oxoglutarate dehydrogenase E1 component: sucA.
* [Dihydrolipoyllysine-residue succinyltransferase] S-glutaryldihydrolipoyllysine => Enzyme N6-(dihydrolipoyl)lysine + Glutaryl-CoA. Glutaryl-CoA + Enzyme N6-(dihydrolipoyl)lysine <=> CoA + [Dihydrolipoyllysine-residue succinyltransferase] S-glutaryldihydrolipoyllysine (R02571, EC 2.3.1.61). Catalysed by 2-oxoglutarate dehydrogenase E2 component (dihydrolipoamide succinyltransferase): sucB (SDY_0665).
* [Dihydrolipoyllysine-residue succinyltransferase] S-succinyldihydrolipoyllysine => Succinyl-CoA + Enzyme N6-(dihydrolipoyl)lysine. Succinyl-CoA + Enzyme N6-(dihydrolipoyl)lysine <=> CoA + [Dihydrolipoyllysine-residue succinyltransferase] S-succinyldihydrolipoyllysine (R02570, EC 2.3.1.61). Catalysed by 2-oxoglutarate dehydrogenase E2 component (dihydrolipoamide succinyltransferase): sucB.
* (R)-Lipoate => Lipoyl-AMP. ATP + (R)-Lipoate <=> Diphosphate + Lipoyl-AMP (R07770, EC 6.3.1.20). Catalysed by lipoate---protein ligase: lplA (SDY_4647).
* Octanoic acid => [Lipoyl-carrier protein E2]-N6-octanoyl-L-lysine. ATP + Octanoic acid + Lipoyl-carrier protein E2 <=> [Lipoyl-carrier protein E2]-N6-octanoyl-L-lysine + AMP + Diphosphate (R12429, EC 6.3.1.20). Catalysed by lipoate---protein ligase: lplA.
* (R)-Lipoate => Lipoylprotein. ATP + (R)-Lipoate + Glycine cleavage system H <=> Lipoylprotein + AMP + Diphosphate (R12433, EC 6.3.1.20). Catalysed by lipoate---protein ligase: lplA.
* Dihydrolipoate => Dihydrolipoyl-AMP. ATP + Dihydrolipoate <=> Dihydrolipoyl-AMP + Diphosphate (R12434). Catalysed by lipoate---protein ligase: lplA.
* (R)-Lipoate => Enzyme N6-(lipoyl)lysine. ATP + (R)-Lipoate + Lipoyl-carrier protein E2 <=> Enzyme N6-(lipoyl)lysine + AMP + Diphosphate (R12449, EC 6.3.1.20). Catalysed by lipoate---protein ligase: lplA.

Name of this pathway: Lipoic acid metabolism - Shigella dysenteriae Sd197
KEGG pathway sdy00785
Class: Metabolism > Metabolism of cofactors and vitamins

Modules complete in this genome
* Glycine cleavage system (M00621)
* Pyruvate oxidation, pyruvate => acetyl-CoA (M00307)
* Lipoic acid biosynthesis, plants and bacteria, octanoyl-ACP => dihydrolipoyl-E2/H (M00881)
